Bifidobacterium_longum_subsp__infantis_ATCC_15697_=_JCM_1222_SEED_model (Waschina/gapseqEval), a genome-scale metabolic model of Bifidobacterium longum: subsystems with one or two reactions
The model file names no subsystems; reactions are grouped by the subsystem or pathway that their identifiers have in BiGG, VMH, KEGG or MetaCyc, so a group may be only a fragment of its pathway.

methylglyoxal degradation VI
- NAD + (R)-1,2-Propanediol <=> NADH + H+ + D-Lactaldehyde in the cytosol_0. Propane 1 2 diol NAD plus oxidoreductase (EC 1.1.1.77), encoded by fig|391904.5.peg.525.

Limonene and pinene degradation
- H2O + NAD + trans-2-Methyl-5-isopropylhexa-2,5-dienal <=> NADH + 2 H+ + trans-2-Methyl-5-isopropylhexa-2,5-dienoic acid in the cytosol_0. trans-2-Methyl-5-isopropylhexa-2,5-dienal dehydrogenase (EC 1.2.1.-), encoded by fig|391904.5.peg.167.
- H2O + NAD + cis-2-Methyl-5-isopropylhexa-2,5-dienal <=> NADH + 2 H+ + cis-2-Methyl-5-isopropylhexa-2,5-dienoic acid in the cytosol_0. cis-2-Methyl-5-isopropylhexa-2,5-dienal dehydrogenase (EC 1.2.1.-), encoded by fig|391904.5.peg.167.

S-adenosyl-L-methionine cycle I
- S-Ribosylhomocysteine => Homocysteine + 4-5-dihydroxy-2-3-pentanedione in the cytosol_0. S ribosylhomocysteine lyase (EC 4.4.1.21), encoded by fig|391904.5.peg.2014.

superpathway of purines degradation in plants
- H2O + H+ + Guanosine <=> NH3 + Xanthosine in the cytosol_0. Guanosine aminohydrolase (EC 3.5.4.15), encoded by fig|391904.5.peg.1059.

(aminomethyl)phosphonate degradation
- H2O + PPi => 2 Phosphate + H+ in the cytosol_0. diphosphate phosphohydrolase (EC 3.6.1.1), encoded by fig|391904.5.peg.282.

kievitone detoxification
- Kievitone hydrate <=> H2O + Kievitone in the cytosol_0. Kievitone-hydrate hydro-lyase (EC 4.2.1.95), encoded by fig|391904.5.peg.936.

Phosphonate and phosphinate metabolism
- CTP + Ciliatine <=> PPi + H+ + CMPciliatine in the cytosol_0. CTP:ethanolamine-phosphate cytidylyltransferase (EC 2.7.7.14), encoded by fig|391904.5.peg.1850.

pyruvate fermentation to opines
- H2O + NAD + beta-Alanopine <=> NADH + Pyruvate + H+ + beta-Alanine in the cytosol_0. N D 1 carboxyethyl beta alanine NAD plus oxidoreductase beta alanine forming (EC 1.5.1.26), encoded by fig|391904.5.peg.2153.

Carbon fixation pathways in prokaryotes
- (3S)-Citryl-CoA <=> Acetyl-CoA + Oxaloacetate + H+ in the cytosol_0. 3S citryl CoA oxaloacetate lyase acetyl CoA forming (EC 4.1.3.34), encoded by fig|391904.5.peg.386.
- Fumarate + FADH2 => FAD + Succinate + H+ in the cytosol_0. Succinate:(acceptor) oxidoreductase (EC 1.3.99.1), encoded by fig|391904.5.peg.1709 and fig|391904.5.peg.1710 and unknown gene.

L-proline biosynthesis II (from arginine)
- H2O + 2 H+ + Citrulline <=> CO2 + NH3 + Ornithine in the cytosol_0. L-Citrulline N5-carbamoyldihydrolase (EC 3.5.1.20), encoded by fig|391904.5.peg.1467.

fructan biosynthesis
- 2 Sucrose <=> D-Glucose + 1F-beta-D-Fructosylsucrose in the cytosol_0. sucrose sucrose 1 beta D fructosyltransferase (EC 2.4.1.99), encoded by fig|391904.5.peg.410.

glycerol degradation I
- Glycerol [cytosol_0] <=> Glycerol [extracellular_0]. glycerol transport in/out via diffusion reversible, encoded by fig|391904.5.peg.249.

citrate lyase activation
- ATP + Dephospho-CoA <=> Adenine + 2'-(5''-triphosphoribosyl)-3'-dephospho-CoA in the cytosol_0. ATP 3 dephospho CoA 5 triphosphoribosyltransferase (EC 2.4.2.52, 2.7.8.25), encoded by fig|391904.5.peg.2381.

Primary bile acid biosynthesis
- Propionyl-CoA + Choloyl-CoA <=> CoA + 3alpha,7alpha,12alpha-Trihydroxy-5beta-24-oxocholestanoyl-CoA in the cytosol_0. 3alpha 7alpha 12alpha trihydroxy 5beta cholanoyl CoA propanoyl CoA C acyltransferase (EC 2.3.1.176), encoded by fig|391904.5.peg.1902 or fig|391904.5.peg.1901.
- Propionyl-CoA + Chenodeoxycholoyl-CoA <=> CoA + 3alpha,7alpha-Dihydroxy-5beta-24-oxocholestanoyl-CoA in the cytosol_0. Propanoyl-CoA:acetyl-CoA C-acyltransferase (EC 2.3.1.176), encoded by fig|391904.5.peg.1901 or fig|391904.5.peg.1902.

Clavulanic acid biosynthesis
- L-Arginine + Glyceraldehyde3-phosphate <=> Phosphate + H+ + L-N2-(2-Carboxyethyl)arginine in the cytosol_0. rxn03762 (EC 2.5.1.66), encoded by fig|391904.5.peg.2332.

Ether lipid metabolism
- CMP + 2 H+ + Plasmenylethanolamine <=> CDPethanolamine + 1-Alkenyl-2-acylglycerol in the cytosol_0. rxn07261 (EC 2.7.8.1), encoded by fig|391904.5.peg.854.
- CDPethanolamine + 1-Alkyl-2-acylglycerol <=> CMP + 2 H+ + 1-Alkyl-2-acylglycerophosphoethanolamine in the cytosol_0. CDPethanolamine 1 alkyl 2 acylglycerol ethanolaminephosphotransferase (EC 2.7.8.1), encoded by fig|391904.5.peg.854.

Lipoic acid metabolism
- ATP + Lipoate <=> PPi + Lipoyl-AMP in the cytosol_0. ATP:lipoate adenylyltransferase (EC 2.7.7.63), encoded by fig|391904.5.peg.2088.

succinoglycan biosynthesis
- UDP-galactose + Undecaprenylphosphate <=> UMP + alpha-D-Galactosyl-diphosphoundecaprenol in the cytosol_0. UDP galactose:undecaprenyl-phosphate galactose phosphotransferase (EC 2.7.8.6), encoded by fig|391904.5.peg.2126.

superpathway of chorismate metabolism
- H2O + GTP => Formate + H+ + 7,8-Dihydroneopterin 3'-triphosphate in the cytosol_0. GTP 7,8-8,9-dihydrolase (EC 3.5.4.16), encoded by fig|391904.5.peg.535.
- 1-4-Dihydroxy-2-naphthoate + Farnesylfarnesylgeraniol => CO2 + 2-Demethylmenaquinol 8 + PPi in the cytosol_0. 1,4-dihydroxy-2-naphthoate octaprenyltransferase (EC 2.5.1.74), encoded by unknown gene.

Polycyclic aromatic hydrocarbon degradation
- H2O + NAD + 1-Hydroxy-2-naphthaldehyde <=> NADH + 2 H+ + 1-Hydroxy-2-naphthoate in the cytosol_0. rxn03921 (EC 1.2.1.-), encoded by fig|391904.5.peg.167.
- H2O + NAD + o-Formylbenzoic acid <=> NADH + 2 H+ + Phthalate in the cytosol_0. 2 formylbenzoate NAD plus oxidoreductase (EC 1.2.1.78), encoded by fig|391904.5.peg.167.

Lysine degradation
- 2-Oxo-6-aminocaproate => H2O + H+ + delta1-Piperideine-2-carboxylate in the cytosol_0. 6-Amino-2-oxohexanoate cyclation, encoded by unknown gene.
- H2O + NADP + Lysopine <=> NADPH + Pyruvate + L-Lysine + H+ in the cytosol_0. N2 D 1 carboxylethyl L lysine NADP plus oxidoreductase L lysine forming (EC 1.5.1.16), encoded by fig|391904.5.peg.1697 or fig|391904.5.peg.745.

Methane metabolism
- D-fructose-1,6-bisphosphate <=> Glycerone-phosphate + Glyceraldehyde3-phosphate in the cytosol_0. D fructose 1 6 bisphosphate D glyceraldehyde 3 phosphate lyase glycerone phosphate forming (EC 4.1.2.13), encoded by fig|391904.5.peg.121.

Chloroalkane and chloroalkene degradation
- NAD + trans-3-Chloro-2-propene-1-ol <=> NADH + H+ + 3-Chloroallyl aldehyde in the cytosol_0. trans-3-Chloro-2-propene-1-ol:NAD+ oxidoreductase (EC 1.1.1.1), encoded by fig|391904.5.peg.2249.
- NAD + cis-3-Chloro-2-propene-1-ol <=> NADH + H+ + cis-3-Chloroallyl aldehyde in the cytosol_0. cis-3-Chloro-2-propene-1-ol:NAD+ oxidoreductase (EC 1.1.1.1), encoded by fig|391904.5.peg.2249.

Flavone and flavonol biosynthesis
- S-Adenosyl-L-methionine + Apigenin <=> S-Adenosyl-homocysteine + H+ + Acacetin in the cytosol_0. S Adenosyl L methionine 5 7 4 trihydroxyflavone 4 O methyltransferase (EC 2.1.1.75), encoded by fig|391904.5.peg.524.

Butanoate metabolism
- ACTN <=> (S)-Acetoin in the cytosol_0. Acetoin racemase (EC 5.1.2.4), encoded by fig|391904.5.peg.1379.
- ATP + CoA + Acetoacetate => PPi + AMP + H+ + Acetoacetyl-CoA in the cytosol_0. Acetoacetate:CoA ligase (AMP-forming) (EC 6.2.1.16), encoded by (fig|391904.5.peg.591 or fig|391904.5.peg.1594 or fig|391904.5.peg.429 or fig|391904.5.peg.1049) and unknown gene.

sophoraflavanone G biosynthesis
- DMAPP + Leachianone G <=> PPi + H+ + Sophoraflavanone G in the cytosol_0. dimethylallyl-diphosphate:leachianone-G 2''-dimethylallyltransferase (EC 2.5.1.71), encoded by fig|391904.5.peg.946.
- DMAPP + Naringenin <=> PPi + H+ + Flavaprenin in the cytosol_0. dimethylallyl-diphosphate:naringenin 8-dimethylallyltransferase (EC 2.5.1.70), encoded by fig|391904.5.peg.2170.

Fatty Acid Degradation
- NAD + 1-Alcohol <=> NADH + H+ + RCHO in the cytosol_0. primary_alcohol:NAD+ oxidoreductase (EC 1.1.1.1, 1.1.1.71), encoded by fig|391904.5.peg.2249.

heterolactic fermentation
- NAD + 6-Phospho-D-gluconate <=> NADH + CO2 + D-Ribulose5-phosphate in the cytosol_0. rxn11040 (EC 1.1.1.343, 1.1.1.44), encoded by fig|391904.5.peg.655 or fig|391904.5.peg.210.

superpathway of phospholipid biosynthesis II (plants)
- CTP + N-Methylethanolamine phosphate <=> PPi + CDP-N-methylethanolamine in the cytosol_0. CTP:N-methylethanolamine-phosphate cytidylyltransferase (EC 2.7.7.57), encoded by fig|391904.5.peg.353.

ATP biosynthesis
- ADP [cytosol_0] + Phosphate [cytosol_0] + 4 H+ [extracellular_0] <=> H2O [cytosol_0] + ATP [cytosol_0] + 3 H+ [cytosol_0]. F1 ATPase (EC 3.6.3.14, 7.1.2.2), encoded by unknown gene and fig|391904.5.peg.309 and fig|391904.5.peg.307 and unknown gene and fig|391904.5.peg.305 and unknown gene and fig|391904.5.peg.308 and fig|391904.5.peg.306 and unknown gene.

D-Alanine metabolism
- L-Alanine <=> D-Alanine in the cytosol_0. alanine racemase (EC 5.1.1.1), encoded by fig|391904.5.peg.2010.
- 2 D-Alanine + ATP => Phosphate + Ala-Ala + ADP + H+ in the cytosol_0. D-AlanineD-Alanine ligase (ADP-forming) (EC 6.3.2.4), encoded by unknown gene.

Fatty acid biosynthesis
- ATP + CoA + Palmitate => PPi + AMP + H+ + Palmitoyl-CoA in the cytosol_0. Palmitate:CoA ligase (AMP-forming) (EC 6.2.1.3), encoded by fig|391904.5.peg.1594 or fig|391904.5.peg.1049 or fig|391904.5.peg.429 or fig|391904.5.peg.591.
- CO2 + Acetoacetyl-ACP + CoA => Malonyl-acyl-carrierprotein- + Acetyl-CoA in the cytosol_0. FabH (EC 2.3.1.180), encoded by unknown gene.

Caprolactam degradation
- H2O + O2 + Cyclohexanamine <=> NH3 + H2O2 + Cyclohexanone in the cytosol_0. Cyclohexylamine:oxygen oxidoreductase (deaminating) (EC 1.4.3.12), encoded by fig|391904.5.peg.915.

dibenzothiophene desulfurization
- H2O + 2'-Hydroxybiphenyl-2-sulfinate <=> Sulfite + 2-Biphenylol in the cytosol_0. 2'-hydroxybiphenyl-2-sulfinate sulfohydrolase (EC 3.13.1.3), encoded by fig|391904.5.peg.2466.

lactose degradation II
- H2O + 3-Ketolactose <=> beta-D-Glucose + 3-Keto-beta-D-galactose in the cytosol_0. 3-Ketolactose galactohydrolase (EC 3.2.1.23), encoded by fig|391904.5.peg.2030 or fig|391904.5.peg.2135 or fig|391904.5.peg.2430 or fig|391904.5.peg.265 or fig|391904.5.peg.2348.

Carotenoid biosynthesis
- Violaxanthin <=> Neoxanthin in the cytosol_0. violaxanthin-neoxanthin isomerase (epoxide-opening) (EC 5.3.99.9), encoded by fig|391904.5.peg.2164.
- 9'-cis-Neoxanthin <=> 9-cis-Violaxanthin in the cytosol_0. violaxanthin neoxanthin isomerase epoxide opening (EC 5.3.99.9), encoded by fig|391904.5.peg.2164.

Cyanoamino acid metabolism
- (Z)-Phenylacetaldehyde oxime <=> H2O + Benzyl cyanide in the cytosol_0. (Z)-phenylacetaldehyde-oxime hydro-lyase (EC 4.99.1.7), encoded by fig|391904.5.peg.2010.

aerobic respiration I (cytochrome c)
- Succinate + Ubiquinone-8 <=> Fumarate + Ubiquinol-8 in the cytosol_0. fumarate reductase complex ie FRD involved in anaerobic respiration repressed in aerobic respiration (EC 1.3.5.1, 1.3.99.1), encoded by fig|391904.5.peg.1709 or (fig|391904.5.peg.1710 and fig|391904.5.peg.1709).

Glyoxylate and dicarboxylate metabolism
- H2O + 2-Phosphoglycolate => Phosphate + Glycolate in the cytosol_0. 2-Phosphoglycolate phosphohydrolase (EC 3.1.3.18), encoded by fig|391904.5.peg.1170.
- NAD + 1,2-Ethanediol <=> NADH + H+ + Glycolaldehyde in the cytosol_0. 1 2 Ethanediol NAD plus oxidoreductase (EC 1.1.1.77), encoded by fig|391904.5.peg.525.

Metabolism of xenobiotics by cytochrome P450
- NADH + H+ + Chloral hydrate <=> H2O + NAD + Trichloroethanol in the cytosol_0. Trichloroethanol:NAD+ oxidoreductase (EC 1.1.1.1), encoded by fig|391904.5.peg.2249.

Zeatin biosynthesis
- ATP + DMAPP <=> PPi + H+ + Isopentenyl-ATP in the cytosol_0. 2-Isopentenyl-diphosphate:ATP delta2-isopentenyltransferase (EC 2.5.1.-, 2.5.1.112), encoded by fig|391904.5.peg.536.
- ADP + DMAPP <=> PPi + H+ + Isopentenyl-ADP in the cytosol_0. 2-Isopentenyl-diphosphate:ADP delta2-isopentenyltransferase (EC 2.5.1.-, 2.5.1.112), encoded by fig|391904.5.peg.536.

long-chain fatty acid activation
- ATP + CoA + ocdca => PPi + AMP + H+ + strcoa in the cytosol_0. acyl coenzyme A ligase (EC 6.2.1.3), encoded by fig|391904.5.peg.1594 or fig|391904.5.peg.1049 or fig|391904.5.peg.429 or fig|391904.5.peg.591.
- ATP + CoA + Myristic acid => PPi + AMP + H+ + Myristoyl-CoA in the cytosol_0. acyl coenzyme A ligase (EC 6.2.1.3), encoded by fig|391904.5.peg.1049 or fig|391904.5.peg.429 or fig|391904.5.peg.1594 or fig|391904.5.peg.591.

L-lysine biosynthesis V
- NADPH + H+ + N2-Acetyl-L-aminoadipyl-delta-phosphate => NADP + Phosphate + N2-Acetyl-L-aminoadipate semialdehyde in the cytosol_0. rxn04658 (EC 1.2.1.-), encoded by fig|391904.5.peg.167.

Sesquiterpenoid and triterpenoid biosynthesis
- Farnesyldiphosphate <=> PPi + H+ + alpha-Farnesene in the cytosol_0. 2E 6E farnesyl diphosphate lyase 3E 6E alpha farnesene forming (EC 4.2.3.46), encoded by fig|391904.5.peg.1612.

Glycerolipid metabolism
- NAD + Glycerol <=> NADH + H+ + D-Glyceraldehyde in the cytosol_0. Glycerol:NAD+ oxidoreductase (EC 1.1.1.-, 1.1.1.1, 1.1.1.21), encoded by fig|391904.5.peg.2249.
- H2O + NAD + D-Glyceraldehyde => NADH + 2 H+ + Glycerate in the cytosol_0. D-Glyceraldehyde:NAD+ oxidoreductase (EC 1.2.1.3), encoded by fig|391904.5.peg.1971.

Atrazine degradation
- H2O + Biuret <=> NH3 + Allophanate in the cytosol_0. biuret amidohydrolase (EC 3.5.1.84), encoded by fig|391904.5.peg.2046 or fig|391904.5.peg.1050 or fig|391904.5.peg.552.

Drug metabolism - other enzymes
- PRPP + 5-FU <=> PPi + 5-Fluorouridine monophosphate in the cytosol_0. 5 fluorouridine monophosphate diphosphate phospho alpha D ribosyl transferase (EC 2.4.2.10), encoded by fig|391904.5.peg.1968.
- H2O + H+ + 5'-Deoxy-5-fluorocytidine <=> NH3 + Doxifluridine in the cytosol_0. 5'-deoxy-5-fluorocytidine aminohydrolase (EC 3.5.4.5), encoded by fig|391904.5.peg.1759.

Aminobenzoate degradation
- H2O + 4-Nitrophenyl phosphate => Phosphate + PNP in the cytosol_0. 4-Nitrophenyl phosphate phosphohydrolase (EC 3.1.3.1, 3.1.3.2, 3.1.3.41), encoded by fig|391904.5.peg.144.

Glycosphingolipid biosynthesis - ganglio series
- H2O + GM1 <=> Galactose + GM2 in the cytosol_0. D Galactosyl N acetyl D galactosaminyl N acetylneuraminyl D galactosyl D glucosylceramide galactohydrolase (EC 3.2.1.23), encoded by fig|391904.5.peg.2135 or fig|391904.5.peg.2030 or fig|391904.5.peg.265 or fig|391904.5.peg.2348 or fig|391904.5.peg.2430.

pentose phosphate pathway (oxidative branch) I
- NADP + D-glucose-6-phosphate <=> NADPH + H+ + 6-phospho-D-glucono-1-5-lactone in the cytosol_0. D glucose 6 phosphate NADP plus 1 oxidoreductase (EC 1.1.1.363, 1.1.1.49), encoded by fig|391904.5.peg.213.

superpathway of pentose and pentitol degradation
- D-Arabinonate <=> H2O + 2-Dehydro-3-deoxy-D-xylonate in the cytosol_0. D-Arabinonate hydro-lyase (EC 4.2.1.5), encoded by fig|391904.5.peg.818.

L-isoleucine degradation I
- NAD + CoA + 3MOP => CO2 + NADH + 2-Methylbutyryl-CoA in the cytosol_0. S 3 methyl 2 oxopentanoate NAD plus 2 oxidoreductase CoA methylbutanoylating (EC 1.2.1.-, 1.2.1.25), encoded by unknown gene.

Lipid A-core biosynthesis (E. coli K-12)
- ADP-L-glycero-D-manno-heptose + kdo2-lipid a + 3 H+ => heptosyl-kdo2-lipidA + ADP in the cytosol_0. heptosyltransferase I (LPS core synthesis) (EC 2.4.-.-), encoded by unknown gene.
- heptosyl-kdo2-lipidA + ADP-L-glycero-D-manno-heptose => ADP + heptosyl-heptosyl-kdo2-lipidA in the cytosol_0. heptosyltransferase II (LPS core synthesis) (EC 2.-.-.-), encoded by unknown gene.

superpathway of ergosterol biosynthesis I
- H+ + NADP + Supraene + 2 PPi => NADPH + 2 Farnesyldiphosphate in the cytosol_0. Squalene synthase (EC 2.5.1.21), encoded by unknown gene.

trehalose biosynthesis I
- UDP + Trehalose 6-phosphate => UDP-glucose + D-glucose-6-phosphate in the cytosol_0. UDPglucose:D-glucose-6-phosphate 1-alpha-D-glucosyltransferase (EC 2.4.1.15), encoded by unknown gene.

D-arabinose degradation II
- D-Ribulose => D-Arabinose in the cytosol_0. D arabinose aldose ketose isomerase (EC 5.3.1.3), encoded by unknown gene.

L-leucine degradation I
- 4MOP + NAD + CoA => Isovaleryl-CoA + CO2 + NADH in the cytosol_0. 4 methyl 2 oxopentanoate NAD plus oxidoreductase CoA mehtylpropanoylating (EC 1.2.1.25), encoded by unknown gene.

superpathway of branched chain amino acid biosynthesis
- NADPH + 2-Aceto-2-hydroxybutanoate + H+ => 2,3-Dihydroxy-3-methylvalerate + NADP in the cytosol_0. ketol-acid reductoisomerase (2-Acetolactate) (EC 1.1.1.86), encoded by unknown gene.